Metabolic pathways - Mesoterricola silvestris (part 1 of 7)
KEGG pathway msil01100
Organism: Mesoterricola silvestris (Prokaryotes > Bacteria > Acidobacteriota > Mesoterricola)
Projected from a reference pathway through KEGG orthologs, so not all of it need apply to this organism.
Only part of this genome's gene assignments is listed here.
Class: Pathway map

[Fatty acid biosynthesis, elongation (module M00083, complete in this genome)]
1. Acetyl-[acyl-carrier protein] + Malonyl-[acyl-carrier protein] <=> Acetoacetyl-[acp]. Acetyl-[acyl-carrier protein] + Malonyl-[acyl-carrier protein] <=> Acetoacetyl-[acp] + CO2 + Acyl-carrier protein (R04355, EC 2.3.1.179). Catalysed by 3-oxoacyl-[acyl-carrier-protein] synthase II: fabF_1 (METEAL_06150), fabF_2 (METEAL_06170), METEAL_06180, fabF-2 (METEAL_30050).
2. Acetoacetyl-[acp] <=> (3R)-3-Hydroxybutanoyl-[acyl-carrier protein]. (3R)-3-Hydroxybutanoyl-[acyl-carrier protein] + NADP+ <=> Acetoacetyl-[acp] + NADPH + H+ (R04533, EC 1.1.1.100). Catalysed by 3-oxoacyl-[acyl-carrier protein] reductase: METEAL_03250, fabG_1 (METEAL_05050), METEAL_06190, METEAL_08680, fabG_2 (METEAL_30980).
3. (3R)-3-Hydroxybutanoyl-[acyl-carrier protein] <=> But-2-enoyl-[acyl-carrier protein]. (3R)-3-Hydroxybutanoyl-[acyl-carrier protein] <=> But-2-enoyl-[acyl-carrier protein] + H2O (R04428, EC 4.2.1.59). Catalysed by 3-hydroxyacyl-[acyl-carrier-protein] dehydratase: fabZ (METEAL_22350).
4. But-2-enoyl-[acyl-carrier protein] <=> Butyryl-[acp]. Butyryl-[acp] + NAD+ <=> But-2-enoyl-[acyl-carrier protein] + NADH + H+ (R04429, EC 1.3.1.9). Catalysed by enoyl-[acyl-carrier protein] reductase I: METEAL_39850. Alternatively: Butyryl-[acp] + NADP+ <=> But-2-enoyl-[acyl-carrier protein] + NADPH + H+ (R04430, EC 1.3.1.10). Catalysed by enoyl-[acyl-carrier protein] reductase I: METEAL_39850.
5. Butyryl-[acp] + Malonyl-[acyl-carrier protein] <=> 3-Oxohexanoyl-[acp]. Butyryl-[acp] + Malonyl-[acyl-carrier protein] <=> 3-Oxohexanoyl-[acp] + CO2 + Acyl-carrier protein (R04952, EC 2.3.1.179). Catalysed by 3-oxoacyl-[acyl-carrier-protein] synthase II: fabF_1, fabF_2, METEAL_06180, fabF-2.
6. 3-Oxohexanoyl-[acp] <=> (3R)-3-Hydroxyhexanoyl-[acyl-carrier protein]. (3R)-3-Hydroxyhexanoyl-[acyl-carrier protein] + NADP+ <=> 3-Oxohexanoyl-[acp] + NADPH + H+ (R04953, EC 1.1.1.100). Catalysed by 3-oxoacyl-[acyl-carrier protein] reductase: METEAL_03250, fabG_1, METEAL_06190, METEAL_08680, fabG_2.
7. (3R)-3-Hydroxyhexanoyl-[acyl-carrier protein] <=> trans-Hex-2-enoyl-[acp]. (3R)-3-Hydroxyhexanoyl-[acyl-carrier protein] <=> trans-Hex-2-enoyl-[acp] + H2O (R04954, EC 4.2.1.59). Catalysed by 3-hydroxyacyl-[acyl-carrier-protein] dehydratase: fabZ.
8. trans-Hex-2-enoyl-[acp] <=> Hexanoyl-[acp]. Hexanoyl-[acp] + NAD+ <=> trans-Hex-2-enoyl-[acp] + NADH + H+ (R04955, EC 1.3.1.9). Catalysed by enoyl-[acyl-carrier protein] reductase I: METEAL_39850. Alternatively: Hexanoyl-[acp] + NADP+ <=> trans-Hex-2-enoyl-[acp] + NADPH + H+ (R04956, EC 1.3.1.10). Catalysed by enoyl-[acyl-carrier protein] reductase I: METEAL_39850.
9. Hexanoyl-[acp] + Malonyl-[acyl-carrier protein] <=> 3-Oxooctanoyl-[acp]. Hexanoyl-[acp] + Malonyl-[acyl-carrier protein] <=> 3-Oxooctanoyl-[acp] + CO2 + Acyl-carrier protein (R04957, EC 2.3.1.179). Catalysed by 3-oxoacyl-[acyl-carrier-protein] synthase II: fabF_1, fabF_2, METEAL_06180, fabF-2.
10. 3-Oxooctanoyl-[acp] <=> (3R)-3-Hydroxyoctanoyl-[acyl-carrier protein]. (3R)-3-Hydroxyoctanoyl-[acyl-carrier protein] + NADP+ <=> 3-Oxooctanoyl-[acp] + NADPH + H+ (R04536, EC 1.1.1.100). Catalysed by 3-oxoacyl-[acyl-carrier protein] reductase: METEAL_03250, fabG_1, METEAL_06190, METEAL_08680, fabG_2.
11. (3R)-3-Hydroxyoctanoyl-[acyl-carrier protein] <=> trans-Oct-2-enoyl-[acp]. (3R)-3-Hydroxyoctanoyl-[acyl-carrier protein] <=> trans-Oct-2-enoyl-[acp] + H2O (R04537, EC 4.2.1.59). Catalysed by 3-hydroxyacyl-[acyl-carrier-protein] dehydratase: fabZ.
12. trans-Oct-2-enoyl-[acp] <=> Octanoyl-[acp]. Octanoyl-[acp] + NAD+ <=> trans-Oct-2-enoyl-[acp] + NADH + H+ (R04958, EC 1.3.1.9). Catalysed by enoyl-[acyl-carrier protein] reductase I: METEAL_39850. Alternatively: Octanoyl-[acp] + NADP+ <=> trans-Oct-2-enoyl-[acp] + NADPH + H+ (R04959, EC 1.3.1.10). Catalysed by enoyl-[acyl-carrier protein] reductase I: METEAL_39850.
13. Octanoyl-[acp] + Malonyl-[acyl-carrier protein] <=> 3-Oxodecanoyl-[acp]. Octanoyl-[acp] + Malonyl-[acyl-carrier protein] <=> 3-Oxodecanoyl-[acp] + CO2 + Acyl-carrier protein (R04960, EC 2.3.1.179). Catalysed by 3-oxoacyl-[acyl-carrier-protein] synthase II: fabF_1, fabF_2, METEAL_06180, fabF-2.
14. 3-Oxodecanoyl-[acp] <=> (3R)-3-Hydroxydecanoyl-[acyl-carrier protein]. (3R)-3-Hydroxydecanoyl-[acyl-carrier protein] + NADP+ <=> 3-Oxodecanoyl-[acp] + NADPH (R04534, EC 1.1.1.100). Catalysed by 3-oxoacyl-[acyl-carrier protein] reductase: METEAL_03250, fabG_1, METEAL_06190, METEAL_08680, fabG_2.
15. (3R)-3-Hydroxydecanoyl-[acyl-carrier protein] <=> trans-Dec-2-enoyl-[acp]. (3R)-3-Hydroxydecanoyl-[acyl-carrier protein] <=> trans-Dec-2-enoyl-[acp] + H2O (R04535, EC 4.2.1.59). Catalysed by 3-hydroxyacyl-[acyl-carrier-protein] dehydratase: fabZ.
16. trans-Dec-2-enoyl-[acp] <=> Decanoyl-[acp]. Decanoyl-[acp] + NAD+ <=> trans-Dec-2-enoyl-[acp] + NADH + H+ (R04961, EC 1.3.1.9). Catalysed by enoyl-[acyl-carrier protein] reductase I: METEAL_39850. Alternatively: Decanoyl-[acp] + NADP+ <=> trans-Dec-2-enoyl-[acp] + NADPH + H+ (R04962, EC 1.3.1.10). Catalysed by enoyl-[acyl-carrier protein] reductase I: METEAL_39850.
17. Decanoyl-[acp] + Malonyl-[acyl-carrier protein] <=> 3-Oxododecanoyl-[acp]. Decanoyl-[acp] + Malonyl-[acyl-carrier protein] <=> 3-Oxododecanoyl-[acp] + CO2 + Acyl-carrier protein (R04963, EC 2.3.1.179). Catalysed by 3-oxoacyl-[acyl-carrier-protein] synthase II: fabF_1, fabF_2, METEAL_06180, fabF-2.
18. 3-Oxododecanoyl-[acp] <=> (3R)-3-Hydroxydodecanoyl-[acyl-carrier protein]. (3R)-3-Hydroxydodecanoyl-[acyl-carrier protein] + NADP+ <=> 3-Oxododecanoyl-[acp] + NADPH + H+ (R04964, EC 1.1.1.100). Catalysed by 3-oxoacyl-[acyl-carrier protein] reductase: METEAL_03250, fabG_1, METEAL_06190, METEAL_08680, fabG_2.
19. (3R)-3-Hydroxydodecanoyl-[acyl-carrier protein] <=> trans-Dodec-2-enoyl-[acp]. (3R)-3-Hydroxydodecanoyl-[acyl-carrier protein] <=> trans-Dodec-2-enoyl-[acp] + H2O (R04965, EC 4.2.1.59). Catalysed by 3-hydroxyacyl-[acyl-carrier-protein] dehydratase: fabZ.
20. trans-Dodec-2-enoyl-[acp] <=> Dodecanoyl-[acyl-carrier protein]. Dodecanoyl-[acyl-carrier protein] + NAD+ <=> trans-Dodec-2-enoyl-[acp] + NADH + H+ (R04724, EC 1.3.1.9). Catalysed by enoyl-[acyl-carrier protein] reductase I: METEAL_39850. Alternatively: Dodecanoyl-[acyl-carrier protein] + NADP+ <=> trans-Dodec-2-enoyl-[acp] + NADPH + H+ (R04725, EC 1.3.1.10). Catalysed by enoyl-[acyl-carrier protein] reductase I: METEAL_39850.
21. Dodecanoyl-[acyl-carrier protein] + Malonyl-[acyl-carrier protein] <=> 3-Oxotetradecanoyl-[acp]. Dodecanoyl-[acyl-carrier protein] + Malonyl-[acyl-carrier protein] <=> 3-Oxotetradecanoyl-[acp] + CO2 + Acyl-carrier protein (R04726, EC 2.3.1.179). Catalysed by 3-oxoacyl-[acyl-carrier-protein] synthase II: fabF_1, fabF_2, METEAL_06180, fabF-2.
22. 3-Oxotetradecanoyl-[acp] <=> (3R)-3-Hydroxytetradecanoyl-[acyl-carrier protein]. (3R)-3-Hydroxytetradecanoyl-[acyl-carrier protein] + NADP+ <=> 3-Oxotetradecanoyl-[acp] + NADPH + H+ (R04566, EC 1.1.1.100). Catalysed by 3-oxoacyl-[acyl-carrier protein] reductase: METEAL_03250, fabG_1, METEAL_06190, METEAL_08680, fabG_2.
23. (3R)-3-Hydroxytetradecanoyl-[acyl-carrier protein] <=> trans-Tetradec-2-enoyl-[acp]. (3R)-3-Hydroxytetradecanoyl-[acyl-carrier protein] <=> trans-Tetradec-2-enoyl-[acp] + H2O (R04568, EC 4.2.1.59). Catalysed by 3-hydroxyacyl-[acyl-carrier-protein] dehydratase: fabZ.
24. trans-Tetradec-2-enoyl-[acp] <=> Tetradecanoyl-[acp]. Tetradecanoyl-[acp] + NAD+ <=> trans-Tetradec-2-enoyl-[acp] + NADH + H+ (R04966, EC 1.3.1.9). Catalysed by enoyl-[acyl-carrier protein] reductase I: METEAL_39850. Alternatively: Tetradecanoyl-[acp] + NADP+ <=> trans-Tetradec-2-enoyl-[acp] + NADPH + H+ (R04967, EC 1.3.1.10). Catalysed by enoyl-[acyl-carrier protein] reductase I: METEAL_39850.
25. Tetradecanoyl-[acp] + Malonyl-[acyl-carrier protein] <=> 3-Oxohexadecanoyl-[acp]. Tetradecanoyl-[acp] + Malonyl-[acyl-carrier protein] <=> 3-Oxohexadecanoyl-[acp] + CO2 + Acyl-carrier protein (R04968, EC 2.3.1.179). Catalysed by 3-oxoacyl-[acyl-carrier-protein] synthase II: fabF_1, fabF_2, METEAL_06180, fabF-2.
26. 3-Oxohexadecanoyl-[acp] <=> (3R)-3-Hydroxypalmitoyl-[acyl-carrier protein]. (3R)-3-Hydroxypalmitoyl-[acyl-carrier protein] + NADP+ <=> 3-Oxohexadecanoyl-[acp] + NADPH + H+ (R04543, EC 1.1.1.100). Catalysed by 3-oxoacyl-[acyl-carrier protein] reductase: METEAL_03250, fabG_1, METEAL_06190, METEAL_08680, fabG_2.
27. (3R)-3-Hydroxypalmitoyl-[acyl-carrier protein] <=> trans-Hexadec-2-enoyl-[acp]. (3R)-3-Hydroxypalmitoyl-[acyl-carrier protein] <=> trans-Hexadec-2-enoyl-[acp] + H2O (R04544, EC 4.2.1.59). Catalysed by 3-hydroxyacyl-[acyl-carrier-protein] dehydratase: fabZ.
28. trans-Hexadec-2-enoyl-[acp] <=> Hexadecanoyl-[acp]. Hexadecanoyl-[acp] + NAD+ <=> trans-Hexadec-2-enoyl-[acp] + NADH + H+ (R04969, EC 1.3.1.9). Catalysed by enoyl-[acyl-carrier protein] reductase I: METEAL_39850. Alternatively: Hexadecanoyl-[acp] + NADP+ <=> trans-Hexadec-2-enoyl-[acp] + NADPH + H+ (R04970, EC 1.3.1.10). Catalysed by enoyl-[acyl-carrier protein] reductase I: METEAL_39850.

[beta-Oxidation (module M00087, complete in this genome)]
1. Palmitoyl-CoA <=> trans-Hexadec-2-enoyl-CoA. Reaction R01279.
2. trans-Hexadec-2-enoyl-CoA <=> (S)-3-Hydroxyhexadecanoyl-CoA. (S)-3-Hydroxyhexadecanoyl-CoA <=> trans-Hexadec-2-enoyl-CoA + H2O (R04738, EC 4.2.1.17). Catalysed by 3-hydroxyacyl-CoA dehydrogenase / enoyl-CoA hydratase / 3-hydroxybutyryl-CoA epimerase / enoyl-CoA isomerase: fadB (METEAL_11260).
3. (S)-3-Hydroxyhexadecanoyl-CoA <=> 3-Oxopalmitoyl-CoA. (S)-3-Hydroxyhexadecanoyl-CoA + NAD+ <=> 3-Oxopalmitoyl-CoA + NADH + H+ (R04737, EC 1.1.1.35). Catalysed by 3-hydroxyacyl-CoA dehydrogenase / enoyl-CoA hydratase / 3-hydroxybutyryl-CoA epimerase / enoyl-CoA isomerase: fadB.
4. 3-Oxopalmitoyl-CoA <=> Tetradecanoyl-CoA + Acetyl-CoA. Tetradecanoyl-CoA + Acetyl-CoA <=> CoA + 3-Oxopalmitoyl-CoA (R03991, EC 2.3.1.16). Catalysed by acetyl-CoA acyltransferase: fadA (METEAL_11250).
5. Tetradecanoyl-CoA <=> trans-Tetradec-2-enoyl-CoA. Reaction R03990.
6. trans-Tetradec-2-enoyl-CoA <=> (S)-3-Hydroxytetradecanoyl-CoA. (S)-3-Hydroxytetradecanoyl-CoA <=> trans-Tetradec-2-enoyl-CoA + H2O (R04740, EC 4.2.1.17). Catalysed by 3-hydroxyacyl-CoA dehydrogenase / enoyl-CoA hydratase / 3-hydroxybutyryl-CoA epimerase / enoyl-CoA isomerase: fadB.
7. (S)-3-Hydroxytetradecanoyl-CoA <=> 3-Oxotetradecanoyl-CoA. (S)-3-Hydroxytetradecanoyl-CoA + NAD+ <=> 3-Oxotetradecanoyl-CoA + NADH (R04739, EC 1.1.1.35). Catalysed by 3-hydroxyacyl-CoA dehydrogenase / enoyl-CoA hydratase / 3-hydroxybutyryl-CoA epimerase / enoyl-CoA isomerase: fadB.
8. 3-Oxotetradecanoyl-CoA <=> Lauroyl-CoA + Acetyl-CoA. Lauroyl-CoA + Acetyl-CoA <=> CoA + 3-Oxotetradecanoyl-CoA (R03858, EC 2.3.1.16). Catalysed by acetyl-CoA acyltransferase: fadA.
9. Lauroyl-CoA <=> 2-trans-Dodecenoyl-CoA. Reaction R03857.
10. 2-trans-Dodecenoyl-CoA <=> (S)-3-Hydroxydodecanoyl-CoA. (S)-3-Hydroxydodecanoyl-CoA <=> 2-trans-Dodecenoyl-CoA + H2O (R04170, EC 4.2.1.17). Catalysed by 3-hydroxyacyl-CoA dehydrogenase / enoyl-CoA hydratase / 3-hydroxybutyryl-CoA epimerase / enoyl-CoA isomerase: fadB.
11. (S)-3-Hydroxydodecanoyl-CoA <=> 3-Oxododecanoyl-CoA. (S)-3-Hydroxydodecanoyl-CoA + NAD+ <=> 3-Oxododecanoyl-CoA + NADH + H+ (R04741, EC 1.1.1.35). Catalysed by 3-hydroxyacyl-CoA dehydrogenase / enoyl-CoA hydratase / 3-hydroxybutyryl-CoA epimerase / enoyl-CoA isomerase: fadB.
12. 3-Oxododecanoyl-CoA <=> Decanoyl-CoA + Acetyl-CoA. Decanoyl-CoA + Acetyl-CoA <=> CoA + 3-Oxododecanoyl-CoA (R04742, EC 2.3.1.16). Catalysed by acetyl-CoA acyltransferase: fadA.
13. Decanoyl-CoA <=> trans-Dec-2-enoyl-CoA. Reaction R04754.
14. trans-Dec-2-enoyl-CoA <=> (S)-Hydroxydecanoyl-CoA. (S)-Hydroxydecanoyl-CoA <=> trans-Dec-2-enoyl-CoA + H2O (R04744, EC 4.2.1.17). Catalysed by 3-hydroxyacyl-CoA dehydrogenase / enoyl-CoA hydratase / 3-hydroxybutyryl-CoA epimerase / enoyl-CoA isomerase: fadB.
15. (S)-Hydroxydecanoyl-CoA <=> 3-Oxodecanoyl-CoA. Reaction R04743.
16. 3-Oxodecanoyl-CoA <=> Octanoyl-CoA + Acetyl-CoA. Octanoyl-CoA + Acetyl-CoA <=> CoA + 3-Oxodecanoyl-CoA (R03778, EC 2.3.1.16). Catalysed by acetyl-CoA acyltransferase: fadA.
17. Octanoyl-CoA <=> trans-Oct-2-enoyl-CoA. Reaction R03777.
18. trans-Oct-2-enoyl-CoA <=> (S)-3-Hydroxyoctanoyl-CoA. (S)-3-Hydroxyoctanoyl-CoA <=> trans-Oct-2-enoyl-CoA + H2O (R04746, EC 4.2.1.17). Catalysed by 3-hydroxyacyl-CoA dehydrogenase / enoyl-CoA hydratase / 3-hydroxybutyryl-CoA epimerase / enoyl-CoA isomerase: fadB.
19. (S)-3-Hydroxyoctanoyl-CoA <=> 3-Oxooctanoyl-CoA. (S)-3-Hydroxyoctanoyl-CoA + NAD+ <=> 3-Oxooctanoyl-CoA + NADH + H+ (R04745, EC 1.1.1.35). Catalysed by 3-hydroxyacyl-CoA dehydrogenase / enoyl-CoA hydratase / 3-hydroxybutyryl-CoA epimerase / enoyl-CoA isomerase: fadB.
20. 3-Oxooctanoyl-CoA <=> Hexanoyl-CoA + Acetyl-CoA. Hexanoyl-CoA + Acetyl-CoA <=> CoA + 3-Oxooctanoyl-CoA (R04747, EC 2.3.1.16). Catalysed by acetyl-CoA acyltransferase: fadA.
21. Hexanoyl-CoA <=> trans-Hex-2-enoyl-CoA. Hexanoyl-CoA + FAD <=> trans-Hex-2-enoyl-CoA + FADH2 (R04751, EC 1.3.8.1). Catalysed by butyryl-CoA dehydrogenase: METEAL_11960, METEAL_24470.
22. trans-Hex-2-enoyl-CoA <=> (S)-Hydroxyhexanoyl-CoA. (S)-Hydroxyhexanoyl-CoA <=> trans-Hex-2-enoyl-CoA + H2O (R04749, EC 4.2.1.17). Catalysed by 3-hydroxyacyl-CoA dehydrogenase / enoyl-CoA hydratase / 3-hydroxybutyryl-CoA epimerase / enoyl-CoA isomerase: fadB.
23. (S)-Hydroxyhexanoyl-CoA <=> 3-Oxohexanoyl-CoA. (S)-Hydroxyhexanoyl-CoA + NAD+ <=> 3-Oxohexanoyl-CoA + NADH + H+ (R04748, EC 1.1.1.35). Catalysed by 3-hydroxyacyl-CoA dehydrogenase / enoyl-CoA hydratase / 3-hydroxybutyryl-CoA epimerase / enoyl-CoA isomerase: fadB.
24. 3-Oxohexanoyl-CoA <=> Butanoyl-CoA + Acetyl-CoA. Acetyl-CoA + Butanoyl-CoA <=> CoA + 3-Oxohexanoyl-CoA (R01177, EC 2.3.1.16, 2.3.1.9). Catalysed by acetyl-CoA C-acetyltransferase: METEAL_04090, METEAL_05070, METEAL_32090; acetyl-CoA acyltransferase: fadA.
25. Butanoyl-CoA <=> Crotonoyl-CoA. Butanoyl-CoA + FAD <=> FADH2 + Crotonoyl-CoA (R01175, EC 1.3.8.1). Catalysed by butyryl-CoA dehydrogenase: METEAL_11960, METEAL_24470.
26. Crotonoyl-CoA <=> (S)-3-Hydroxybutanoyl-CoA. (S)-3-Hydroxybutanoyl-CoA <=> Crotonoyl-CoA + H2O (R03026, EC 4.2.1.150, 4.2.1.17). Catalysed by short-chain-enoyl-CoA hydratase: METEAL_04110; 3-hydroxyacyl-CoA dehydrogenase / enoyl-CoA hydratase / 3-hydroxybutyryl-CoA epimerase / enoyl-CoA isomerase: fadB.
27. (S)-3-Hydroxybutanoyl-CoA <=> Acetoacetyl-CoA. (S)-3-Hydroxybutanoyl-CoA + NAD+ <=> Acetoacetyl-CoA + NADH + H+ (R01975, EC 1.1.1.35). Catalysed by 3-hydroxyacyl-CoA dehydrogenase / enoyl-CoA hydratase / 3-hydroxybutyryl-CoA epimerase / enoyl-CoA isomerase: fadB.
28. Acetoacetyl-CoA <=> Acetyl-CoA. 2 Acetyl-CoA <=> CoA + Acetoacetyl-CoA (R00238, EC 2.3.1.16, 2.3.1.9). Catalysed by acetyl-CoA C-acetyltransferase: METEAL_04090, METEAL_05070, METEAL_32090; acetyl-CoA acyltransferase: fadA.

[Citrate cycle (TCA cycle, Krebs cycle) (module M00009, complete in this genome)]
1. Acetyl-CoA + Oxaloacetate <=> Citrate. Citrate + CoA <=> Acetyl-CoA + H2O + Oxaloacetate (R00351, EC 2.3.3.1). Catalysed by citrate synthase: gltA (METEAL_11970).
2. Citrate <=> Isocitrate. Citrate <=> cis-Aconitate + H2O (R01325, EC 4.2.1.3). Catalysed by aconitate hydratase 2 / 2-methylisocitrate dehydratase: acnB (METEAL_12250). Then: Isocitrate <=> cis-Aconitate + H2O (R01900, EC 4.2.1.3). Catalysed by aconitate hydratase 2 / 2-methylisocitrate dehydratase: acnB. Alternatively: Citrate <=> Isocitrate (R01324, EC 4.2.1.3). Catalysed by aconitate hydratase 2 / 2-methylisocitrate dehydratase: acnB.
3. Isocitrate <=> 2-Oxoglutarate. Isocitrate + NADP+ <=> Oxalosuccinate + NADPH + H+ (R01899, EC 1.1.1.42). Catalysed by isocitrate dehydrogenase: icd (METEAL_20330). Then: Oxalosuccinate <=> 2-Oxoglutarate + CO2 (R00268, EC 1.1.1.42). Catalysed by isocitrate dehydrogenase: icd. Alternatively: Isocitrate + NADP+ <=> 2-Oxoglutarate + CO2 + NADPH + H+ (R00267, EC 1.1.1.42). Catalysed by isocitrate dehydrogenase: icd. Alternatively: Isocitrate + NAD+ <=> 2-Oxoglutarate + CO2 + NADH + H+ (R00709, EC 1.1.1.41). Catalysed by isocitrate dehydrogenase (NAD+): METEAL_02210.
4. 2-Oxoglutarate + Enzyme N6-(lipoyl)lysine => [Dihydrolipoyllysine-residue succinyltransferase] S-succinyldihydrolipoyllysine. Reaction R00621 then R03316 or R01700.
5. [Dihydrolipoyllysine-residue succinyltransferase] S-succinyldihydrolipoyllysine => Succinyl-CoA + Enzyme N6-(dihydrolipoyl)lysine. Succinyl-CoA + Enzyme N6-(dihydrolipoyl)lysine <=> CoA + [Dihydrolipoyllysine-residue succinyltransferase] S-succinyldihydrolipoyllysine (R02570, EC 2.3.1.61). Catalysed by 2-oxoglutarate dehydrogenase E2 component (dihydrolipoamide succinyltransferase): bfmBB (METEAL_16360).
6. Enzyme N6-(dihydrolipoyl)lysine <=> Enzyme N6-(lipoyl)lysine. Enzyme N6-(dihydrolipoyl)lysine + NAD+ <=> Enzyme N6-(lipoyl)lysine + NADH + H+ (R07618, EC 1.8.1.4). Catalysed by dihydrolipoyl dehydrogenase: METEAL_39320.
  Alternative to steps 4-5: 2-Oxoglutarate <=> Succinyl-CoA. 2 Reduced ferredoxin + Succinyl-CoA + CO2 + 2 H+ <=> 2 Oxidized ferredoxin + 2-Oxoglutarate + CoA (R01197, EC 1.2.7.11, 1.2.7.3). Catalysed by 2-oxoglutarate/2-oxoacid ferredoxin oxidoreductase subunit alpha: METEAL_25950, METEAL_31500, METEAL_38170; 2-oxoglutarate/2-oxoacid ferredoxin oxidoreductase subunit beta: METEAL_25960, METEAL_38180.
7. Succinyl-CoA <=> Succinate. ATP + Succinate + CoA <=> ADP + Orthophosphate + Succinyl-CoA (R00405, EC 6.2.1.5). Catalysed by succinyl-CoA synthetase alpha subunit: sucD (METEAL_22560); succinyl-CoA synthetase beta subunit: sucC (METEAL_22580).
8. Succinate <=> Fumarate. Quinone + Succinate <=> Hydroquinone + Fumarate (R02164, EC 1.3.5.1). Catalysed by succinate dehydrogenase flavoprotein subunit: sdhA (METEAL_22480); succinate dehydrogenase iron-sulfur subunit: METEAL_22490; succinate dehydrogenase cytochrome b subunit: sdhC (METEAL_22470).
9. Fumarate <=> (S)-Malate. (S)-Malate <=> Fumarate + H2O (R01082, EC 4.2.1.2). Catalysed by fumarate hydratase subunit alpha: METEAL_25300; fumarate hydratase subunit beta: METEAL_25290.
10. (S)-Malate <=> Oxaloacetate. (S)-Malate + Quinone <=> Oxaloacetate + Hydroquinone (R00361, EC 1.1.5.4). Catalysed by malate dehydrogenase (quinone): mqo (METEAL_04210).

[Pentose phosphate pathway (Pentose phosphate cycle) (module M00004, complete in this genome)]
1. beta-D-Glucose 6-phosphate <=> D-Glucono-1,5-lactone 6-phosphate. beta-D-Glucose 6-phosphate + NADP+ <=> D-Glucono-1,5-lactone 6-phosphate + NADPH + H+ (R02736, EC 1.1.1.363, 1.1.1.49). Catalysed by glucose-6-phosphate 1-dehydrogenase: zwf (METEAL_12950). Alternatively: beta-D-Glucose 6-phosphate + NAD+ <=> D-Glucono-1,5-lactone 6-phosphate + NADH + H+ (R10907, EC 1.1.1.363). Catalysed by glucose-6-phosphate 1-dehydrogenase: zwf.
2. D-Glucono-1,5-lactone 6-phosphate <=> 6-Phospho-D-gluconate. D-Glucono-1,5-lactone 6-phosphate + H2O <=> 6-Phospho-D-gluconate (R02035, EC 3.1.1.31). Catalysed by 6-phosphogluconolactonase: METEAL_12940.
3. 6-Phospho-D-gluconate <=> D-Ribulose 5-phosphate. 6-Phospho-D-gluconate + NADP+ <=> D-Ribulose 5-phosphate + CO2 + NADPH + H+ (R01528, EC 1.1.1.44). Catalysed by 6-phosphogluconate dehydrogenase: gnd (METEAL_12930). Alternatively: 6-Phospho-D-gluconate + NAD+ <=> D-Ribulose 5-phosphate + CO2 + NADH + H+ (R10221, EC 1.1.1.343). Catalysed by 6-phosphogluconate dehydrogenase: gnd.
4. D-Ribulose 5-phosphate <=> D-Xylulose 5-phosphate (R01529, EC 5.1.3.1). Catalysed by ribulose-phosphate 3-epimerase: rpe (METEAL_22880).
5. From the product of step 3: D-Ribulose 5-phosphate <=> D-Ribose 5-phosphate. D-Ribose 5-phosphate <=> D-Ribulose 5-phosphate (R01056, EC 5.3.1.6). Catalysed by ribose 5-phosphate isomerase B: rpiB (METEAL_19400), METEAL_41250.
6. D-Ribose 5-phosphate + D-Xylulose 5-phosphate <=> Sedoheptulose 7-phosphate + D-Glyceraldehyde 3-phosphate. Sedoheptulose 7-phosphate + D-Glyceraldehyde 3-phosphate <=> D-Ribose 5-phosphate + D-Xylulose 5-phosphate (R01641, EC 2.2.1.1). Catalysed by transketolase: tkt (METEAL_07860).
7. Sedoheptulose 7-phosphate + D-Glyceraldehyde 3-phosphate <=> D-Erythrose 4-phosphate + D-Fructose 6-phosphate (R08575, EC 2.2.1.2). Catalysed by transaldolase: tal2 (METEAL_40650).
8. D-Erythrose 4-phosphate + D-Xylulose 5-phosphate <=> D-Fructose 6-phosphate + D-Glyceraldehyde 3-phosphate. D-Fructose 6-phosphate + D-Glyceraldehyde 3-phosphate <=> D-Erythrose 4-phosphate + D-Xylulose 5-phosphate (R01067, EC 2.2.1.1). Catalysed by transketolase: tkt.
9. D-Fructose 6-phosphate <=> alpha-D-Glucose 6-phosphate. alpha-D-Glucose 6-phosphate <=> D-Fructose 6-phosphate (R13199, EC 5.3.1.9). Catalysed by glucose-6-phosphate isomerase: pgi (METEAL_13270).
10. alpha-D-Glucose 6-phosphate <=> beta-D-Glucose 6-phosphate (R02739, EC 5.3.1.9). Catalysed by glucose-6-phosphate isomerase: pgi.

[Valine/isoleucine biosynthesis, pyruvate => valine / 2-oxobutanoate => isoleucine (module M00019, complete in this genome)]
1. Pyruvate <=> (S)-2-Acetolactate. (S)-2-Acetolactate + CO2 <=> 2 Pyruvate (R00226, EC 2.2.1.6). Catalysed by acetolactate synthase I/II/III large subunit: METEAL_01930, ilvB (METEAL_36610); acetolactate synthase I/III small subunit: ilvH (METEAL_36620).
2. (S)-2-Acetolactate <=> 3-Hydroxy-3-methyl-2-oxobutanoic acid (R05071, EC 1.1.1.86). Catalysed by ketol-acid reductoisomerase: ilvC (METEAL_36630).
3. 3-Hydroxy-3-methyl-2-oxobutanoic acid => (R)-2,3-Dihydroxy-3-methylbutanoate. (R)-2,3-Dihydroxy-3-methylbutanoate + NADP+ <=> 3-Hydroxy-3-methyl-2-oxobutanoic acid + NADPH + H+ (R04440, EC 1.1.1.86). Catalysed by ketol-acid reductoisomerase: ilvC.
  Alternative to steps 2-3: (S)-2-Acetolactate => (R)-2,3-Dihydroxy-3-methylbutanoate. (R)-2,3-Dihydroxy-3-methylbutanoate + NADP+ <=> (S)-2-Acetolactate + NADPH + H+ (R04439, EC 1.1.1.86). Catalysed by ketol-acid reductoisomerase: ilvC.
4. (R)-2,3-Dihydroxy-3-methylbutanoate <=> 3-Methyl-2-oxobutanoic acid. (R)-2,3-Dihydroxy-3-methylbutanoate <=> 3-Methyl-2-oxobutanoic acid + H2O (R04441, EC 4.2.1.9). Catalysed by dihydroxy-acid dehydratase: ilvD (METEAL_32690).
5. 3-Methyl-2-oxobutanoic acid <=> L-Valine. L-Valine + 2-Oxoglutarate <=> 3-Methyl-2-oxobutanoic acid + L-Glutamate (R01214, EC 2.6.1.42). Catalysed by branched-chain amino acid aminotransferase: ilvE (METEAL_01400).
6. New starting compound: 2-Oxobutanoate <=> (S)-2-Aceto-2-hydroxybutanoate. Pyruvate + 2-Oxobutanoate <=> (S)-2-Aceto-2-hydroxybutanoate + CO2 (R08648, EC 2.2.1.6). Catalysed by acetolactate synthase I/II/III large subunit: METEAL_01930, ilvB; acetolactate synthase I/III small subunit: ilvH.
7. (S)-2-Aceto-2-hydroxybutanoate <=> (R)-3-Hydroxy-3-methyl-2-oxopentanoate (R05069, EC 1.1.1.86). Catalysed by ketol-acid reductoisomerase: ilvC.
8. (R)-3-Hydroxy-3-methyl-2-oxopentanoate => (R)-2,3-Dihydroxy-3-methylpentanoate. (R)-2,3-Dihydroxy-3-methylpentanoate + NADP+ <=> (R)-3-Hydroxy-3-methyl-2-oxopentanoate + NADPH + H+ (R05068, EC 1.1.1.86). Catalysed by ketol-acid reductoisomerase: ilvC.
9. (R)-2,3-Dihydroxy-3-methylpentanoate <=> (S)-3-Methyl-2-oxopentanoic acid. (R)-2,3-Dihydroxy-3-methylpentanoate <=> (S)-3-Methyl-2-oxopentanoic acid + H2O (R05070, EC 4.2.1.9). Catalysed by dihydroxy-acid dehydratase: ilvD.
10. (S)-3-Methyl-2-oxopentanoic acid <=> L-Isoleucine. L-Isoleucine + 2-Oxoglutarate <=> (S)-3-Methyl-2-oxopentanoic acid + L-Glutamate (R02199, EC 2.6.1.42). Catalysed by branched-chain amino acid aminotransferase: ilvE.

[Glycolysis (Embden-Meyerhof pathway), glucose => pyruvate (module M00001, complete in this genome)]
1. alpha-D-Glucose <=> alpha-D-Glucose 6-phosphate. ATP + alpha-D-Glucose <=> ADP + alpha-D-Glucose 6-phosphate (R01786, EC 2.7.1.2). Catalysed by glucokinase: glk (METEAL_11530).
2. alpha-D-Glucose 6-phosphate <=> D-Fructose 6-phosphate. Reaction R13199 (pgi), as in step 9 of module M00004.
3. D-Fructose 6-phosphate <=> D-Fructose 1,6-bisphosphate. ATP + D-Fructose 6-phosphate <=> ADP + D-Fructose 1,6-bisphosphate (R00756, EC 2.7.1.11). Catalysed by 6-phosphofructokinase 1: pfkA (METEAL_06640); ATP-dependent phosphofructokinase / diphosphate-dependent phosphofructokinase: pfk-2 (METEAL_24430), pfp (METEAL_25830), pfk-1 (METEAL_34470).
4. D-Fructose 1,6-bisphosphate <=> Glycerone phosphate + D-Glyceraldehyde 3-phosphate (R01068, EC 4.1.2.13). Catalysed by fructose-bisphosphate aldolase, class II: fba (METEAL_14790); fructose-bisphosphate aldolase, class I: METEAL_14710.
5. Glycerone phosphate <=> D-Glyceraldehyde 3-phosphate. D-Glyceraldehyde 3-phosphate <=> Glycerone phosphate (R01015, EC 5.3.1.1). Catalysed by triosephosphate isomerase (TIM): tpiA (METEAL_17660).
6. D-Glyceraldehyde 3-phosphate <=> 3-Phospho-D-glyceroyl phosphate. D-Glyceraldehyde 3-phosphate + Orthophosphate + NAD+ <=> 3-Phospho-D-glyceroyl phosphate + NADH + H+ (R01061, EC 1.2.1.12). Catalysed by glyceraldehyde 3-phosphate dehydrogenase (phosphorylating): gap (METEAL_16810), gapA_1 (METEAL_16820), gapA_2 (METEAL_16830).
7. 3-Phospho-D-glyceroyl phosphate <=> 3-Phospho-D-glycerate. ATP + 3-Phospho-D-glycerate <=> ADP + 3-Phospho-D-glyceroyl phosphate (R01512, EC 2.7.2.3). Catalysed by phosphoglycerate kinase: METEAL_17670.
8. 3-Phospho-D-glycerate <=> 2-Phospho-D-glycerate. 2-Phospho-D-glycerate <=> 3-Phospho-D-glycerate (R01518, EC 5.4.2.12). Catalysed by 2,3-bisphosphoglycerate-independent phosphoglycerate mutase: gpmI (METEAL_36200).
9. 2-Phospho-D-glycerate <=> Phosphoenolpyruvate. 2-Phospho-D-glycerate <=> Phosphoenolpyruvate + H2O (R00658, EC 4.2.1.11). Catalysed by enolase 1/2/3: eno_1 (METEAL_06860), eno_2 (METEAL_41550).
10. Phosphoenolpyruvate <=> Pyruvate. ATP + Pyruvate <=> ADP + Phosphoenolpyruvate (R00200, EC 2.7.1.40). Catalysed by pyruvate kinase: METEAL_16850.

[Lysine biosynthesis, succinyl-DAP pathway, aspartate => lysine (module M00016, complete in this genome)]
1. L-Aspartate <=> 4-Phospho-L-aspartate. ATP + L-Aspartate <=> ADP + 4-Phospho-L-aspartate (R00480, EC 2.7.2.4). Catalysed by aspartate kinase: METEAL_02170, lysC (METEAL_08250); bifunctional aspartokinase / homoserine dehydrogenase 1: METEAL_34070.
2. 4-Phospho-L-aspartate <=> L-Aspartate 4-semialdehyde. L-Aspartate 4-semialdehyde + Orthophosphate + NADP+ <=> 4-Phospho-L-aspartate + NADPH + H+ (R02291, EC 1.2.1.11). Catalysed by aspartate-semialdehyde dehydrogenase: METEAL_08180.
3. L-Aspartate 4-semialdehyde <=> (2S,4S)-4-Hydroxy-2,3,4,5-tetrahydrodipicolinate. L-Aspartate 4-semialdehyde + Pyruvate <=> (2S,4S)-4-Hydroxy-2,3,4,5-tetrahydrodipicolinate + H2O (R10147, EC 4.3.3.7). Catalysed by 4-hydroxy-tetrahydrodipicolinate synthase: dapA (METEAL_08230).
4. (2S,4S)-4-Hydroxy-2,3,4,5-tetrahydrodipicolinate <=> 2,3,4,5-Tetrahydrodipicolinate. 2,3,4,5-Tetrahydrodipicolinate + NAD+ + H2O <=> (2S,4S)-4-Hydroxy-2,3,4,5-tetrahydrodipicolinate + NADH + H+ (R04198, EC 1.17.1.8). Catalysed by 4-hydroxy-tetrahydrodipicolinate reductase: dapB (METEAL_08240). Alternatively: 2,3,4,5-Tetrahydrodipicolinate + NADP+ + H2O <=> (2S,4S)-4-Hydroxy-2,3,4,5-tetrahydrodipicolinate + NADPH + H+ (R04199, EC 1.17.1.8). Catalysed by 4-hydroxy-tetrahydrodipicolinate reductase: dapB.
5. 2,3,4,5-Tetrahydrodipicolinate <=> N-Succinyl-2-L-amino-6-oxoheptanedioate. Succinyl-CoA + 2,3,4,5-Tetrahydrodipicolinate + H2O <=> CoA + N-Succinyl-2-L-amino-6-oxoheptanedioate (R04365, EC 2.3.1.117). Catalysed by 2,3,4,5-tetrahydropyridine-2,6-dicarboxylate N-succinyltransferase: dapD (METEAL_08220).
6. N-Succinyl-2-L-amino-6-oxoheptanedioate <=> N-Succinyl-LL-2,6-diaminoheptanedioate. N-Succinyl-LL-2,6-diaminoheptanedioate + 2-Oxoglutarate <=> N-Succinyl-2-L-amino-6-oxoheptanedioate + L-Glutamate (R04475, EC 2.6.1.17). Catalysed by acetylornithine/N-succinyldiaminopimelate aminotransferase: argD (METEAL_32780).
7. N-Succinyl-LL-2,6-diaminoheptanedioate <=> LL-2,6-Diaminoheptanedioate. N-Succinyl-LL-2,6-diaminoheptanedioate + H2O <=> Succinate + LL-2,6-Diaminoheptanedioate (R02734, EC 3.5.1.18). Catalysed by succinyl-diaminopimelate desuccinylase: argE (METEAL_08190).
8. LL-2,6-Diaminoheptanedioate <=> meso-2,6-Diaminoheptanedioate (R02735, EC 5.1.1.7). Catalysed by diaminopimelate epimerase: dapF (METEAL_41570).
9. meso-2,6-Diaminoheptanedioate <=> L-Lysine. meso-2,6-Diaminoheptanedioate <=> L-Lysine + CO2 (R00451, EC 4.1.1.20). Catalysed by diaminopimelate decarboxylase: lysA (METEAL_08200), METEAL_20160, METEAL_32280.

[Pimeloyl-ACP biosynthesis, BioC-BioH pathway, malonyl-ACP => pimeloyl-ACP (module M00572, complete in this genome)]
1. Malonyl-[acyl-carrier protein] <=> Malonyl-[acp] methyl ester. S-Adenosyl-L-methionine + Malonyl-[acyl-carrier protein] <=> S-Adenosyl-L-homocysteine + Malonyl-[acp] methyl ester (R09543, EC 2.1.1.197). Catalysed by malonyl-CoA O-methyltransferase: METEAL_08740.
2. Malonyl-[acp] methyl ester <=> 3-Ketoglutaryl-[acp] methyl ester. Malonyl-[acp] methyl ester + Malonyl-[acyl-carrier protein] <=> 3-Ketoglutaryl-[acp] methyl ester + CO2 + Acyl-carrier protein (R10115, EC 2.3.1.179). Catalysed by 3-oxoacyl-[acyl-carrier-protein] synthase II: fabF_1, fabF_2, METEAL_06180, fabF-2.
3. 3-Ketoglutaryl-[acp] methyl ester <=> 3-Hydroxyglutaryl-[acp] methyl ester. 3-Ketoglutaryl-[acp] methyl ester + NADPH + H+ <=> 3-Hydroxyglutaryl-[acp] methyl ester + NADP+ (R10116, EC 1.1.1.100). Catalysed by 3-oxoacyl-[acyl-carrier protein] reductase: METEAL_03250, fabG_1, METEAL_06190, METEAL_08680, fabG_2.
4. 3-Hydroxyglutaryl-[acp] methyl ester <=> Enoylglutaryl-[acp] methyl ester. 3-Hydroxyglutaryl-[acp] methyl ester <=> Enoylglutaryl-[acp] methyl ester + H2O (R10117, EC 4.2.1.59). Catalysed by 3-hydroxyacyl-[acyl-carrier-protein] dehydratase: fabZ.
5. Enoylglutaryl-[acp] methyl ester <=> Glutaryl-[acp] methyl ester. Enoylglutaryl-[acp] methyl ester + NADPH + H+ <=> Glutaryl-[acp] methyl ester + NADP+ (R10118, EC 1.3.1.10). Catalysed by enoyl-[acyl-carrier protein] reductase I: METEAL_39850.
6. Glutaryl-[acp] methyl ester <=> 3-Ketopimeloyl-[acp] methyl ester. Glutaryl-[acp] methyl ester + Malonyl-[acyl-carrier protein] <=> 3-Ketopimeloyl-[acp] methyl ester + CO2 + Acyl-carrier protein (R10119, EC 2.3.1.179). Catalysed by 3-oxoacyl-[acyl-carrier-protein] synthase II: fabF_1, fabF_2, METEAL_06180, fabF-2.
7. 3-Ketopimeloyl-[acp] methyl ester <=> 3-Hydroxypimeloyl-[acp] methyl ester. 3-Ketopimeloyl-[acp] methyl ester + NADPH + H+ <=> 3-Hydroxypimeloyl-[acp] methyl ester + NADP+ (R10120, EC 1.1.1.100). Catalysed by 3-oxoacyl-[acyl-carrier protein] reductase: METEAL_03250, fabG_1, METEAL_06190, METEAL_08680, fabG_2.
